Path2Models BMID000000141005: Inositol phosphate metabolism
Organism: Pseudoxanthomonas spadix (strain BD-a59)
8 reactions and 7 genes.
The model assigns no subsystems; reactions are grouped by the KEGG pathway of their KEGG reaction, so a group may be only a fragment of its pathway. Arrows are two-way because the pipeline did not curate directions.

- glycerone phosphate ⇌ D-glyceraldehyde 3-phosphate in the intracellular. D-glyceraldehyde-3-phosphate aldose-ketose-isomerase (EC 5.3.1.1), encoded by DSC_07040 or MetaCyc_GH5V_1219_MONOMER. KEGG R01015.
- H2O + 1D-myo-inositol 3-phosphate(2-) ⇌ myo-inositol + phosphate in the intracellular. 1D-myo-Inositol 3-phosphate phosphohydrolase (EC 3.1.3.25), encoded by DSC_05880. KEGG R01187.
- H2O + 1D-myo-inositol 4-phosphate(2-) ⇌ myo-inositol + phosphate in the intracellular. 1D-myo-Inositol 4-phosphate phosphohydrolase (EC 3.1.3.25), encoded by DSC_05880. KEGG R01186.
- H2O + 1D-myo-inositol 1-phosphate(2-) ⇌ myo-inositol + phosphate in the intracellular. 1D-myo-Inositol 1-phosphate phosphohydrolase (EC 3.1.3.25), encoded by DSC_05880. KEGG R01185.
- H2O + 1D-myo-inositol hexakisphosphate ⇌ 1D-myo-inositol 1,2,4,5,6-pentakisphosphate(10-) + phosphate in the intracellular. myo-Inositol-hexakisphosphate 3-phosphohydrolase (EC 3.1.3.62, 3.1.3.8), encoded by DSC_06385. KEGG R03371.
- H2O + a 1-phosphatidyl-1D-myo-inositol ⇌ 1,2-diacyl-sn-glycerol + 1D-myo-inositol 1-phosphate(2-) in the intracellular. 1-Phosphatidyl-D-myo-inositol inositolphosphohydrolase (EC 3.1.4.3, 4.6.1.13), encoded by DSC_12570. KEGG R03332.
- CoA + 3-oxopropanoate + NAD(+) ⇌ NADH(2-) + CO(2) + acetyl-CoA(4-) in the intracellular. 3-Oxopropanoate:NAD+ oxidoreductase (decarboxylating, CoA-acetylating) (EC 1.2.1.-, 1.2.1.18, 1.2.1.27), encoded by DSC_04595 or MetaCyc_GH5V_725_MONOMER. KEGG R00705.
- CO(2) + acetyl-CoA(4-) + NADPH ⇌ CoA + 3-oxopropanoate + NADP(+) in the intracellular. 3-Oxopropanoate:NADP+ oxidoreductase (decarboxylating, CoA-acetylating) (EC 1.2.1.-, 1.2.1.18), encoded by DSC_04595. KEGG R00706.

Genes: DSC_07040, MetaCyc_GH5V_1219_MONOMER, DSC_04595, MetaCyc_GH5V_725_MONOMER, DSC_05880, DSC_06385, DSC_12570